One subsystem of AGORA2 Vibrio mimicus VM223, a genome-scale metabolic model of Vibrio mimicus VM223, version 2.01: 18 reactions and 29 genes.

1. 3-deoxy-D-arabino-heptulosonate 7-phosphate synthetase, EC 4.1.2.15
   D-Erythrose 4-phosphate + H2O + Phosphoenolpyruvate -> 2-Dehydro-3-deoxy-D-arabino-heptonate 7-phosphate + phosphate  (cytosol)
   Genes: (VMA_RS06900 or VMA_RS13940 or VMA_RS02530) and unknown genes
   MetaNetX MNXR1486

2. 3-dehydroquinate synthase, EC 4.2.3.4
   2-Dehydro-3-deoxy-D-arabino-heptonate 7-phosphate -> 3-Dehydroquinate + phosphate  (cytosol)
   Genes: WP_000439802.1 or VMA_RS19525
   MetaNetX MNXR1594

3. 3-dehydroquinate dehydratase, irreversible, EC 4.2.1.10
   3-Dehydroquinate -> 3-Dehydroshikimate + H2O  (cytosol)
   Genes: VMA_RS02085 or WP_000125571.1
   MetaNetX MNXR55233

4. shikimate dehydrogenase, EC 1.1.1.25
   3-Dehydroshikimate + H+ + NADPH <-> NADP+ + Shikimate  (cytosol)
   Genes: VMA_RS20550 or WP_000168156.1
   MetaNetX MNXR55917

5. shikimate kinase, EC 2.7.1.71
   ATP + Shikimate -> ADP + H+ + Shikimate 5-phosphate  (cytosol)
   Genes: 675820.3.3796_1.peg
   MetaNetX MNXR4842

6. 3-phosphoshikimate 1-carboxyvinyltransferase, EC 2.5.1.19
   Phosphoenolpyruvate + Shikimate 5-phosphate <-> 5-O-(1-Carboxyvinyl)-3-phosphoshikimate + phosphate  (cytosol)
   Genes: 675820.3.2931.peg
   MetaNetX MNXR4464

7. chorismate synthase, EC 4.2.3.5
   5-O-(1-Carboxyvinyl)-3-phosphoshikimate -> chorismate + phosphate  (cytosol)
   Genes: 675820.3.3315_9.peg
   MetaNetX MNXR1160

8. chorismate mutase, EC 5.4.99.5
   chorismate -> Prephenate  (cytosol)
   Genes: 675820.3.474_10_13.peg or 675820.3.482_10_23.peg
   MetaNetX MNXR1159

9. L-arogenate:2-oxoglutarate aminotransferase, EC 2.6.1.57
   L-Arogenate + Oxaloacetate <-> L-aspartate + Prephenate  (cytosol)
   Genes: 675820.3.2353_20.peg or 675820.3.2515_21.peg or 675820.3.2979_21.peg or 675820.3.881_21.peg
   MetaNetX MNXR8691

10. prephenate dehydratase, EC 4.2.1.51
   H+ + Prephenate -> CO2 + H2O + keto-phenylpyruvate  (cytosol)
   Genes: 675820.3.474_10_13.peg
   MetaNetX MNXR4404

11. Phenylalanine Transaminase, EC 2.6.1.1, 2.6.1.42, 2.6.1.5, 2.6.1.57, 2.6.1.58, 2.6.1.9
   2-Oxoglutarate + L-phenylalanine <-> L-glutamate + keto-phenylpyruvate  (cytosol)
   Genes: 675820.3.2353_20.peg or 675820.3.2515_21.peg or 675820.3.2979_21.peg or 675820.3.881_21.peg
   Rhea 25155; KEGG R00694; MetaNetX MNXR102631

12. 3,4-Dihydroxy-L-phenylalanine:2-oxoglutarate aminotransferase
   2 L-dopa + 2 2-Oxoglutarate <-> 2 3-(4-hydroxyphenyl)pyruvate + 2 L-glutamate + O2  (cytosol)
   Genes: WP_000400870.1

13. Phenylpyruvate:Oxygen Oxidoreductase (Hydroxylating, Decarboxylating), EC 1.13.11.27
   O2 + keto-phenylpyruvate -> 2-Hydroxyphenylacetate + CO2  (cytosol)
   Genes: (VMA_RS13205 or WP_000969344.1) or (WP_000969344.1 or VMA_RS13205)
   Rhea 31110; KEGG R01372; MetaNetX MNXR103126

14. 2-oxopent-4-enoate hydratase, EC 4.2.1.80
   H2O + 2-Oxopent-4-enoate -> 4-Hydroxy-2-oxopentanoate  (cytosol)
   Genes: VMA_RS07760 or DYA86_RS15085 or WP_000762032.1
   MetaNetX MNXR69594

15. L-Phenylalanine,tetrahydrobiopterin:oxygen oxidoreductase, EC 1.14.16.1
   O2 + L-phenylalanine + 5,6,7,8-tetrahydrobiopterin -> 6,7-dihydrobiopterin + H2O + L-tyrosine  (cytosol)
   Genes: VMA_RS06080
   MetaNetX MNXR83662

16. L-Phenylalanine, Tetrahydrobiopterin:Oxygen Oxidoreductase (4-Hydroxylating)
   O2 + L-phenylalanine + 5,6,7,8-tetrahydrobiopterin -> 4a-hydroxytetrahydrobiopterin + L-tyrosine  (cytosol)
   Genes: VMA_RS06080
   Rhea 15904; KEGG R01518; MetaNetX MNXR102633

17. L-Phenylalanine Carboxy-Lyase, EC 4.1.1.28, 4.1.1.53
   H+ + L-phenylalanine -> CO2 + 2-phenylethanamine  (cytosol)
   Genes: WP_001003603.1 or VMA_RS19610
   Rhea 19720; KEGG R00699; MetaNetX MNXR102650

18. L-Phenylalanine ammonia-lyase
   L-phenylalanine <-> trans-Cinnamate + Ammonium  (cytosol)
   Genes: WP_000902828.1 or VMA_RS12485

Genes: 675820.3.474_10_13.peg, 675820.3.482_10_23.peg, 675820.3.3315_9.peg, VMA_RS06900, VMA_RS13940, VMA_RS02530, WP_000400870.1, WP_000439802.1, VMA_RS19525, VMA_RS02085, WP_000125571.1, 675820.3.2353_20.peg, 675820.3.2515_21.peg, 675820.3.2979_21.peg, 675820.3.881_21.peg, VMA_RS07760, DYA86_RS15085, WP_000762032.1, VMA_RS06080, WP_001003603.1, VMA_RS19610, VMA_RS13205, WP_000969344.1, 675820.3.2931.peg, WP_000902828.1, VMA_RS12485, VMA_RS20550, WP_000168156.1, 675820.3.3796_1.peg

Subsystem: Phenylalanine metabolism